315405.0 (lanl/friendlyNets): Reactions with no subsystem (part 2 of 2)
Organism: Streptococcus gallolyticus
172 reactions and 186 genes.

88. palmitoyl-lipoteichoic acid synthesis (n=24), unlinked, D-alanine substituted (rxn10316_c0)
   24 ATP + 24 D-Alanine + Palmitoyllipoteichoic acid (n=24), linked, unsubstituted => Palmitoyllipoteichoic acid (n=24), linked, D-alanine substituted + 24 PPi + 24 AMP + 48 H+  (cytosol)
   Genes: QIX73251.1

89. isohexadecanoyl-lipoteichoic acid synthesis (n=24), unlinked, D-alanine substituted (rxn10324_c0)
   Isohexadecanoyllipoteichoic acid (n=24), linked, unsubstituted + 24 ATP + 24 D-Alanine => Isohexadecanoyllipoteichoic acid (n=24), linked, D-alanine substituted + 24 PPi + 24 AMP + 48 H+  (cytosol)
   Genes: QIX73251.1

90. anteisopentadecanoyl-lipoteichoic acid synthesis (n=24), unlinked, D-alanine substituted (rxn10323_c0)
   24 ATP + 24 D-Alanine + Anteisopentadecanoyllipoteichoic acid (n=24), linked, unsubstituted => Anteisopentadecanoyllipoteichoic acid (n=24), linked, D-alanine substituted + 24 PPi + 24 AMP + 47 H+  (cytosol)
   Genes: QIX73251.1

91. D-alanine-poly(phosphoribitol) ligase (rxn10191_c0), EC 6.1.1.13
   Prenol-45n teichoic acid + 45 ATP + 45 D-Alanine => Prenol-45n teichoic acid-alanine substituted + 45 PPi + 45 AMP + 90 H+  (cytosol)
   Genes: QIX73253.1 and QIX73251.1 and QIX73254.1

92. isoheptadecanoyl-lipoteichoic acid synthesis (n=24), unlinked, D-alanine substituted (rxn10319_c0)
   Isoheptadecanoyllipoteichoic acid (n=24), linked, unsubstituted + 24 ATP + 24 D-Alanine => Isoheptadecanoyllipoteichoic acid (n=24), linked, D-alanine substituted + 24 PPi + 24 AMP + 48 H+  (cytosol)
   Genes: QIX73251.1

93. murein D,D-carboxypeptidase (murein5px4p) (periplasm) (rxn08890_c0), EC 3.4.16.4
   two disacharide linked murein units, pentapeptide crosslinked tetrapeptide (A2pm->D-ala) (middle of chain) + H2O <=> D-Alanine + two disacharide linked murein units, tetrapeptide corsslinked tetrapeptide (A2pm->D-ala) (middle of chain)  (cytosol)
   Genes: QIX73673.1 or QIX73716.1

94. anteisoheptadecanoyl-lipoteichoic acid synthesis (n=24), unlinked, D-alanine substituted (rxn10320_c0)
   Anteisoheptadecanoyllipoteichoic acid (n=24), linked, unsubstituted + 24 ATP + 24 D-Alanine => Anteisoheptadecanoyllipoteichoic acid (n=24), linked, D-alanine substituted + 24 PPi + 24 AMP + 48 H+  (cytosol)
   Genes: QIX73251.1

95. stearoyl-lipoteichoic acid synthesis (n=24), unlinked, D-alanine substituted (rxn10318_c0)
   24 ATP + 24 D-Alanine + Stearoyllipoteichoic acid (n=24), linked, unsubstituted => Stearoyllipoteichoic acid (n=24), linked, D-alanine substituted + 24 PPi + 24 AMP + 48 H+  (cytosol)
   Genes: QIX73251.1

96. murein D,D-endopeptidase (murein4px4p) (periplasm) (rxn08895_c0)
   two disacharide linked murein units, tetrapeptide corsslinked tetrapeptide (A2pm->D-ala) (middle of chain) + H2O <=> two linked disacharide tetrapeptide murein units (uncrosslinked, middle of chain)  (cytosol)
   Genes: QIX73673.1 or QIX73716.1

97. 3-hydroxyacyl-[acyl-carrier-protein] dehydratase (n-C18:1) (rxn07980_c0), EC 4.2.1.61
   (R)-3-hydroxy-cis-vacc-11-enoyl-[acyl-carrier protein] <=> trans-3-cis-11-vacceoyl-[acyl-carrier protein] + H2O  (cytosol)
   Genes: QIX73733.1

98. Acetyl-CoA:maltose O-acetyltransferase (rxn01133_c0), EC 2.3.1.79
   Acetyl-CoA + Maltose => Acetyl-maltose + CoA  (cytosol)
   Genes: QIX74317.1

99. aminopeptidase (rxn12643_c0), EC 3.4.13.18
   Ala-Leu + H2O => L-Alanine + L-Leucine  (cytosol)
   Genes: QIX74043.1 or QIX73131.1

100. Protein biosynthesis (rxn13782_c0)
   => Protein biosynthesis  (cytosol)
   Genes: ((QIX73047.1 or QIX73394.1) and QIX74753.1 and QIX74866.1 and QIX73785.1 and QIX73138.1 and QIX73657.1 and QIX74530.1 and QIX73501.1 and QIX74604.1 and QIX73516.1 and QIX73514.1 and QIX73358.1 and QIX74648.1 and (QIX73202.1 or QIX73511.1) and QIX74623.1 and QIX74793.1 and QIX73522.1 and QIX73663.1 and (QIX73045.1 or QIX73392.1) and QIX73505.1 and (QIX73395.1 or QIX73048.1) and QIX74624.1 and QIX73502.1 and QIX73497.1 and QIX73105.1 and QIX73662.1 and QIX73498.1 and QIX73848.1 and QIX73531.1 and QIX73386.1 and QIX73508.1 and QIX73104.1 and QIX73258.1 and QIX73428.1 and QIX73449.1 and QIX73500.1 and QIX73106.1 and QIX73510.1 and QIX73904.1 and QIX73517.1 and QIX74716.1 and QIX73499.1 and QIX73579.1 and (QIX73574.1 or QIX73396.1 or QIX73049.1 or QIX74823.1) and QIX73966.1 and QIX73504.1 and QIX73824.1 and QIX74383.1 and QIX73507.1 and QIX74590.1 and QIX74837.1 and QIX73513.1 and QIX73784.1 and QIX74724.1 and QIX73512.1 and QIX73140.1 and QIX73521.1 and QIX73220.1 and QIX74062.1 and QIX73650.1 and QIX73515.1 and QIX73525.1 and QIX73425.1 and QIX73304.1 and QIX74020.1 and QIX73694.1 and QIX73221.1 and QIX74061.1 and QIX73523.1 and QIX73503.1 and QIX73737.1 and QIX73506.1 and QIX74606.1 and QIX73509.1) or QIX74529.1 or QIX73468.1 or QIX74838.1

101. dTDP-6-deoxy-L-mannose:NADP+ 4-oxidoreductase (rxn03269_c0), EC 1.1.1.133
   GDP-L-rhamnose + NADP <=> GDP-4-oxo-L-rhamnose + NADPH + H+  (cytosol)
   Genes: QIX74643.1

102. N-Acetyl-D-glucosamine(anhydrous)N-Acetylmuramyl-tripeptide amidase (rxn08073_c0)
   N-Acetyl-D-glucosamine(anhydrous)N-Acetylmuramyl-tripeptide + H2O <=> L-alanine-D-glutamate-meso-2,6-diaminoheptanedioate + N-Acetyl-D-glucosamine(anhydrous)N-Acetylmuramic acid  (cytosol)
   Genes: QIX74632.1 or QIX73283.1

103. anhydrous-N-Acetylmuramyl-tripeptide amidase (rxn08123_c0)
   1,6-anhydrous-N-Acetylmuramyl-tripeptide + H2O <=> 1,6-anhydrous-N-Acetylmuramate + L-alanine-D-glutamate-meso-2,6-diaminoheptanedioate  (cytosol)
   Genes: QIX74632.1 or QIX73283.1

104. anhydrous-N-Acetylmuramyl-tetrapeptide amidase (rxn08124_c0)
   1,6-anhydrous-N-Acetylmuramyl-tetrapeptide + H2O <=> L-alanine-D-glutamate-meso-2,6-diaminoheptanedioate-D-alanine + 1,6-anhydrous-N-Acetylmuramate  (cytosol)
   Genes: QIX74632.1 or QIX73283.1

105. N-Acetyl-D-glucosamine(anhydrous)N-Acetylmuramyl-tetrapeptide amidase (rxn08076_c0)
   N-Acetyl-D-glucosamine(anhydrous)N-Acetylmuramyl-tetrapeptide + H2O <=> L-alanine-D-glutamate-meso-2,6-diaminoheptanedioate-D-alanine + N-Acetyl-D-glucosamine(anhydrous)N-Acetylmuramic acid  (cytosol)
   Genes: QIX74632.1 or QIX73283.1

106. isohexadecanoyl-Diacylglycerol kinase (rxn10258_c0), EC 2.7.1.107
   1,2-Diisohexadecanoyl-sn-glycerol + ATP => ADP + 1,2-diisohexadecanoyl-sn-glycerol 3-phosphate  (cytosol)
   Genes: QIX74828.1

107. isohexadecanoyl-phosphatidate cytidylyltransferase (rxn10225_c0), EC 2.7.7.41
   1,2-diisohexadecanoyl-sn-glycerol 3-phosphate + CTP => CDP-1,2-diisohexadecanoylglycerol + PPi + H+  (cytosol)
   Genes: QIX73639.1

108. diacylglycerol kinase (n-C18:0) (rxn08299_c0), EC 2.7.1.107
   1,2-Diacyl-sn-glycerol dioctadecanoyl + ATP => ADP + 1,2-dioctadecanoyl-sn-glycerol 3-phosphate  (cytosol)
   Genes: QIX74828.1

109. CDP-diacylglycerol synthetase (n-C18:0) (rxn08311_c0), EC 2.7.7.41
   1,2-dioctadecanoyl-sn-glycerol 3-phosphate + CTP => CDP-1,2-dioctadecanoylglycerol + PPi + H+  (cytosol)
   Genes: QIX73639.1

110. NADH:hydrogen-peroxide oxidoreductase (rxn00066_c0), EC 1.11.1.1
   NADH + H2O2 + H+ => 2 H2O + NAD  (cytosol)
   Genes: QIX73143.1 or QIX73144.1 or QIX74375.1

111. 3-Phospho-D-glyceroyl phosphate phosphohydrolase (rxn01103_c0), EC 3.6.1.7
   H2O + 1,3-Bisphospho-D-glycerate => Phosphate + H+ + 3-Phosphoglycerate  (cytosol)
   Genes: QIX73056.1 or QIX74948.1

112. ATP:D-fructose 6-phosphotransferase (rxn00547_c0), EC 2.7.1.1, 2.7.1.4
   D-Fructose + ATP => ADP + H+ + D-fructose-6-phosphate  (cytosol)
   Genes: QIX73123.1 or QIX74844.1

113. D-mannose-6-phosphate aldose-ketose-isomerase (rxn00559_c0), EC 5.3.1.8
   D-mannose-6-phosphate <=> D-fructose-6-phosphate  (cytosol)
   Genes: QIX73598.1

114. D-glucose-6-phosphate aldose-ketose-isomerase (rxn00558_c0), EC 5.3.1.9
   D-glucose-6-phosphate <=> D-fructose-6-phosphate  (cytosol)
   Genes: QIX73318.1

115. Arbutin 6-phosphate glucohydrolase (rxn08025_c0), EC 3.2.1.86
   H2O + Arbutin-6P <=> D-glucose-6-phosphate + Quinol  (cytosol)
   Genes: QIX73752.1 or QIX74816.1 or QIX74442.1 or QIX74455.1 or QIX74438.1 or QIX74242.1 or QIX74263.1 or QIX74805.1 or QIX73595.1 or QIX74668.1

116. 13-methyl-3-hydroxy-tetra-decanoyl-ACP hydro-lyase (rxn05402_c0), EC 4.2.1.0
   13-methyl-3-hydroxy-tetra-decanoyl-ACP <=> 13-methyl-trans-tetra-dec-2-enoyl-ACP + H2O  (cytosol)
   Genes: QIX73733.1

117. 6-phospho-beta-glucosidase (rxn09992_c0)
   H2O + Salicin-6P => D-glucose-6-phosphate + Saligenin  (cytosol)
   Genes: QIX73752.1 or QIX74816.1 or QIX74442.1 or QIX74455.1 or QIX74438.1 or QIX74242.1 or QIX74263.1 or QIX74805.1 or QIX73595.1 or QIX74668.1

118. isoheptadecanoyl-Diacylglycerol kinase (rxn10253_c0), EC 2.7.1.107
   1,2-Diisoheptadecanoyl-sn-glycerol + ATP <=> 1,2-diisoheptadecanoyl-sn-glycerol 3-phosphate + ADP  (cytosol)
   Genes: QIX74828.1

119. isoheptadecanoyl-phosphatidate cytidylyltransferase (rxn10220_c0), EC 2.7.7.41
   CTP + 1,2-diisoheptadecanoyl-sn-glycerol 3-phosphate => PPi + H+ + CDP-1,2-diisoheptadecanoylglycerol  (cytosol)
   Genes: QIX73639.1

120. 3-hydroxyacyl-[acyl-carrier-protein] dehydratase (n-C18:0) (rxn07979_c0), EC 4.2.1.61
   R-3-Hydroxyoctadecanoyl-acyl-carrierprotein- <=> trans-octadec-2-enoyl-[acyl-carrier protein] + H2O  (cytosol)
   Genes: QIX73733.1

121. teichuronic acid (n=45), unlinked, GalNAc-GlcA repeated (rxn09996_c0)
   45 UDP-N-acetyl-D-galactosamine + 45 UDPglucuronate <=> teichuronic acid (GlcA + GalNac, 45 repeating unit) + 45 UDP + 45 UMP  (cytosol)
   Genes: QIX74196.1

122. 3-Oxooctodecanoyl-ACP:malonyl-[acyl-carrier-protein] C-acyltransferase (decarboxylating) (rxn05460_c0), EC 2.3.1.0
   hexadecanoyl-acp + Malonyl-acyl-carrierprotein- => CO2 + ACP + 3-Oxooctodecanoyl-ACP  (cytosol)
   Genes: QIX73732.1

123. 3-Hydroxyoctodecanoyl-ACP:NADP+ oxidoreductase (rxn05461_c0), EC 1.1.1.0
   3-Oxooctodecanoyl-ACP + NADPH + H+ <=> 3-Hydroxyoctodecanoyl-ACP + NADP  (cytosol)
   Genes: QIX73731.1

124. trans-Octodec-2-enoyl-ACP hydro-lyase (rxn05462_c0), EC 4.2.1.0
   3-Hydroxyoctodecanoyl-ACP <=> trans-Octodec-2-enoyl-ACP + H2O  (cytosol)
   Genes: QIX73733.1

125. isopentadecanoyl-lipoteichoic acid synthesis (n=24), linked, N-acetylglucosamine substituted (rxn10313_c0), EC 2.7.8.-
   24 UDP-N-acetylglucosamine + Isopentadecanoyllipoteichoic acid (n=24), linked, unsubstituted <=> Isopentadecanoyllipoteichoic acid (n=24), linked, N-acetyl-D-glucosamine + 24 UDP  (cytosol)
   Genes: QIX73710.1

126. anteisopentadecanoyl-Diacylglycerol kinase (rxn10257_c0), EC 2.7.1.107
   1,2-Dianteisopentadecanoyl-sn-glycerol + ATP <=> ADP + 1,2-dianteisopentadecanoyl-sn-glycerol 3-phosphate  (cytosol)
   Genes: QIX74828.1

127. anteisopentadecanoyl-phosphatidate cytidylyltransferase (rxn10224_c0), EC 2.7.7.41
   1,2-dianteisopentadecanoyl-sn-glycerol 3-phosphate + CTP => PPi + H+ + CDP-1,2-dianteisopentadecanoylglycerol  (cytosol)
   Genes: QIX73639.1

128. 9-methyl-3-hydroxy-decanoyl-ACP hydro-lyase (rxn05394_c0), EC 4.2.1.0
   9-methyl-3-hydroxy-decanoyl-ACP <=> 9-methyl-trans-dec-2-enoyl-ACP + H2O  (cytosol)
   Genes: QIX73733.1

129. Dihydrolipoamide:NAD+ oxidoreductase (rxn01241_c0), EC 1.8.1.4
   NAD + Dihydrolipoamide <=> NADH + H+ + Lipoamide  (cytosol)
   Genes: QIX74135.1

130. isohexadecanoyl-lipoteichoic acid synthesis (n=24), linked, N-acetylglucosamine substituted (rxn10315_c0), EC 2.7.8.-
   24 UDP-N-acetylglucosamine + Isohexadecanoyllipoteichoic acid (n=24), linked, unsubstituted <=> Isohexadecanoyllipoteichoic acid (n=24), linked, N-acetyl-D-glucosamine + 24 UDP  (cytosol)
   Genes: QIX73710.1

131. murein D,D-endopeptidase (murein4px4px4p) (periplasm) (rxn08898_c0)
   three disacharide linked murein units (tetrapeptide crosslinked tetrapeptide (A2pm->D-ala) & tetrapeptide corsslinked tetrapeptide (A2pm->D-ala)) (middle of chain) + H2O <=> three disacharide linked murein units (tetrapeptide crosslinked tetrapeptide (A2pm->D-ala), one uncrosslinked tetrapaptide) (middle of chain)  (cytosol)
   Genes: QIX73673.1 or QIX73716.1

132. diacylglycerol kinase (n-C12:0) (rxn08294_c0), EC 2.7.1.107
   1,2-Diacyl-sn-glycerol didodecanoyl + ATP => ADP + 1,2-didodecanoyl-sn-glycerol 3-phosphate  (cytosol)
   Genes: QIX74828.1

133. CDP-diacylglycerol synthetase (n-C12:0) (rxn08306_c0), EC 2.7.7.41
   1,2-didodecanoyl-sn-glycerol 3-phosphate + CTP => CDP-1,2-didodecanoylglycerol + PPi + H+  (cytosol)
   Genes: QIX73639.1

134. 6-phospho-beta-D-glucosyl-(1->4)-D-glucose 6-phosphoglucohydrolase (rxn00608_c0), EC 3.2.1.86
   cellobiose 6-phoshate + H2O => D-Glucose + D-glucose-6-phosphate  (cytosol)
   Genes: QIX73752.1 or QIX74816.1 or QIX74442.1 or QIX74455.1 or QIX74438.1 or QIX74242.1 or QIX74263.1 or QIX74805.1 or QIX73595.1 or QIX74668.1

135. Undecaprenyl-diphospho-N-acetylmuramoyl-(N-acetylglucosamine)- (rxn03409_c0), EC 6.3.1.2
   ATP + NH3 + Undecaprenyl-diphospho-N-acetylmuramoyl--N-acetylglucosamine-L-ala-D-glu-meso-2-6-diaminopimeloyl-D-ala-D-ala => Undecaprenyl-diphospho-N-acetylmuramoyl-(N-acetylglucosamine)-L-alanyl-D-glutaminyl-meso-2,6-diaminopimeloyl-D-alanyl-D-alanine + ADP + Phosphate + H+  (cytosol)
   Genes: QIX73214.1

136. adenylate kinase (Inorganic triphosphate) (rxn10052_c0)
   Triphosphate + AMP <=> ADP + PPi  (cytosol)
   Genes: QIX73519.1

137. 3-hydroxyacyl-[acyl-carrier-protein] dehydratase (n-C14:1) (rxn07977_c0), EC 4.2.1.61
   (R)-3-hydroxy-cis-myristol-7-eoyl-[acyl-carrier protein] <=> trans-3-cis-7-myristoleoyl-[acyl-carrier protein] + H2O  (cytosol)
   Genes: QIX73733.1

138. Acetamide amidohydrolase (rxn00231_c0), EC 3.5.1.4
   Acetamide + H2O => NH3 + Acetate  (cytosol)
   Genes: QIX73968.1

139. myristoyl-lipoteichoic acid synthesis (n=24), linked, N-acetylglucosamine substituted (rxn10308_c0), EC 2.7.8.-
   24 UDP-N-acetylglucosamine + Myristoyllipoteichoic acid (n=24), linked, unsubstituted <=> Myristoyllipoteichoic acid (n=24), linked, N-acetyl-D-glucosamine + 24 UDP  (cytosol)
   Genes: QIX73710.1

140. isotetradecanoyl-Diacylglycerol kinase (rxn10255_c0), EC 2.7.1.107
   1,2-Diisotetradecanoyl-sn-glycerol + ATP <=> ADP + 1,2-diisotetradecanoyl-sn-glycerol 3-phosphate  (cytosol)
   Genes: QIX74828.1

141. isotetradecanoyl-phosphatidate cytidylyltransferase (rxn10222_c0), EC 2.7.7.41
   1,2-diisotetradecanoyl-sn-glycerol 3-phosphate + CTP => CDP-1,2-diisotetradecanoylglycerol + PPi + H+  (cytosol)
   Genes: QIX73639.1

142. isotetradecanoyl-lipoteichoic acid synthesis (n=24), linked, N-acetylglucosamine substituted (rxn10312_c0), EC 2.7.8.-
   24 UDP-N-acetylglucosamine + Isotetradecanoyllipoteichoic acid (n=24), linked, unsubstituted <=> Isotetradecanoyllipoteichoic acid (n=24), linked, N-acetyl-D-glucosamine + 24 UDP  (cytosol)
   Genes: QIX73710.1

143. diacylglycerol kinase (n-C14:0) (rxn08295_c0), EC 2.7.1.107
   1,2-Diacyl-sn-glycerol ditetradecanoyl + ATP => ADP + 1,2-ditetradecanoyl-sn-glycerol 3-phosphate  (cytosol)
   Genes: QIX74828.1

144. CDP-diacylglycerol synthetase (n-C14:0) (rxn08307_c0), EC 2.7.7.41
   1,2-ditetradecanoyl-sn-glycerol 3-phosphate + CTP => PPi + H+ + CDP-1,2-ditetradecanoylglycerol  (cytosol)
   Genes: QIX73639.1

145. (S)-2-Aceto-2-hydroxybutanoate pyruvate-lyase (carboxylating) (rxn03194_c0), EC 2.2.1.6
   2-Oxobutyrate + 2-Hydroxyethyl-ThPP <=> TPP + 2-Aceto-2-hydroxybutanoate  (cytosol)
   Genes: QIX73699.1 and QIX73698.1

146. diacylglycerol kinase (n-C16:1) (rxn08298_c0), EC 2.7.1.107
   1,2-Diacyl-sn-glycerol dihexadec-9-enoyl + ATP => ADP + 1,2-dihexadec-9-enoyl-sn-glycerol 3-phosphate  (cytosol)
   Genes: QIX74828.1

147. CDP-diacylglycerol synthetase (n-C16:1) (rxn08310_c0), EC 2.7.7.41
   1,2-dihexadec-9-enoyl-sn-glycerol 3-phosphate + CTP => CDP-1,2-dihexadec-9-enoylglycerol + PPi + H+  (cytosol)
   Genes: QIX73639.1

148. rxn04132 (rxn04132_c0)
   5-Hydroxyisourate + H2O => CO2 + H+ + (R)-Allantoin  (cytosol)

149. rxn04133 (rxn04133_c0)
   H2O + 5-Hydroxyisourate => Allantoin + CO2 + H+  (cytosol)

150. RXN-13329 (rxn23589_c0)
   NH3 + Glyoxalate => Iminoglycine + H2O  (cytosol)

151. rxn12008 (rxn12008_c0), EC 2.5.1.-
   all-trans-Heptaprenyl diphosphate + Isopentenyldiphosphate => Farnesylfarnesylgeraniol + PPi + H+  (cytosol)

152. O-Succinylbenzoyl-CoA 1,4-dihydroxy-2-naphthoate-lyase (rxn02898_c0), EC 4.1.3.36
   Succinylbenzoyl-CoA => CoA + 1-4-Dihydroxy-2-naphthoate  (cytosol)

153. TECA4S (rxn10197_c0)
   H2O + 30 UDP-glucose + 30 UDP-N-acetyl-D-galactosamine => 30 UDP + 30 H+ + 30 UMP + tcam  (cytosol)

154. Biotin synthase (rxn12868_c0)
   H2O + ATP + 2 NAD + H2S + Dethiobiotin => 2 NADH + PPi + AMP + 3 H+ + BIOT  (cytosol)

155. stearoyl-UDP-glucosyltransferase (monoglucosyl) (rxn10282_c0)
   UDP-glucose + 1,2-Diacyl-sn-glycerol dioctadecanoyl => Monoglucosyl-1,2 distearoylglycerol + UDP  (cytosol)

156. stearoyl-UDP-glucosyltransferase (diglucosyl) (rxn10273_c0)
   UDP-glucose + Monoglucosyl-1,2 distearoylglycerol => UDP + Diglucosyl-1,2 distearoylglycerol  (cytosol)

157. stearoyl-lipoteichoic acid synthesis (n=24), linked, unsubstituted (rxn10291_c0), EC 2.7.8.12
   24 CDPglycerol + Diglucosyl-1,2 distearoylglycerol => 24 CMP + 24 H+ + Stearoyllipoteichoic acid (n=24), linked, unsubstituted  (cytosol)

158. stearoyl-lipoteichoic acid synthesis (n=24), linked, N-acetylglucosamine substituted (rxn10309_c0), EC 2.7.8.-
   Stearoyllipoteichoic acid (n=24), linked, unsubstituted + 24 UDP-N-acetylglucosamine <=> Stearoyllipoteichoic acid (n=24), linked, N-acetyl-D-glucosamine + 24 UDP  (cytosol)
   Genes: QIX73710.1

159. stearoyl-lipoteichoic acid synthesis (n=24), linked, glucose substituted (rxn10300_c0), EC 2.4.1.52
   24 UDP-glucose + Stearoyllipoteichoic acid (n=24), linked, unsubstituted => 24 UDP + Stearoyllipoteichoic acid (n=24), linked, glucose substituted  (cytosol)

160. fumarate reductase (rxn08528_c0), EC 1.3.99.1
   Fumarate + 2-Demethylmenaquinol 8 => Succinate + 2-Demethylmenaquinone 8  (cytosol)

161. S-adenosylmethione:2-demethylmenaquinone methyltransferase (rxn10094_c0)
   S-Adenosyl-L-methionine + 2-Demethylmenaquinone 8 => S-Adenosyl-homocysteine + H+ + Menaquinone 8  (cytosol)

162. L-Lactate dehydrogenase (menaquinone) (rxn08793_c0), EC 1.1.2.3
   Menaquinone 8 + L-Lactate => Menaquinol 8 + Pyruvate  (cytosol)
   Genes: QIX74374.1 or QIX74614.1

163. Adenosine 3',5'-bisphosphate 3'-phosphohydrolase (rxn00137_c0), EC 3.1.3.7
   H2O + Adenosine 3-5-bisphosphate => Phosphate + AMP  (cytosol)

164. CDP-glycerol:poly(glycerophosphate) glycerophosphotransferase (rxn10192_c0), EC 2.7.8.12
   45 CDPglycerol + N-Acetyl-beta-D-mannosaminyl-1,4-N-acetyl-D- glucosaminyldiphosphoundecaprenol => 45 CMP + 45 H+ + Prenol-45n teichoic acid  (cytosol)

165. Poly(glycerol-phosphate) alpha-glucosyltransferase (rxn10193_c0), EC 2.4.1.52
   45 UDP-glucose + Prenol-45n teichoic acid => 45 UDP + Prenol-45n teichoic acid-glucose substituted  (cytosol)

166. 3-oxoacyl-[acyl-carrier-protein] reductase (rxn12943_c0)
   NADPH + H+ + 3-oxotetradecanoyl-acp => 3-hydroxytetradecanoyl-acp + NADP  (cytosol)

167. 3-hydroxyacyl-[acyl-carrier-protein] dehydrase (rxn12934_c0)
   3-hydroxytetradecanoyl-acp => H2O + (2E)-Tetradecenoyl-[acp]  (cytosol)

168. CYSTATHIONASE-RXN (rxn19346_c0)
   H2O + (2R)-2-azaniumyl-4-{[(2R)-2-azaniumyl-2-carboxylatoethyl]sulfanyl}butanoate => L-Cysteine + L-Homoserine  (cytosol)

169. GLYCOLALD-DEHYDROG-RXN (rxn30685_c0)
   NAD + Glycolaldehyde => NADH + Glycolate  (cytosol)

170. rxn47493_c0
   NH3 + phosphoribulosylformimino-AICAR-phosphate => H2O + H+ + D-erythro-imidazol-glycerol-phosphate + AICAR  (cytosol)

171. biotin-carboxyl-carrier-protein:carbon-dioxide ligase (ADP-forming) (rxn06672_c0), EC 6.3.4.14
   H2CO3 + Holo-[carboxylase] + ATP => Carboxybiotin-carboxyl-carrier protein + ADP + Phosphate + H+  (cytosol)
   Genes: QIX74976.1 and QIX74038.1 and QIX73734.1

172. Acetyl-CoA:carbon-dioxide ligase (ADP-forming) (rxn06673_c0), EC 6.4.1.2
   Acetyl-CoA + Carboxybiotin-carboxyl-carrier protein => Malonyl-CoA + Holo-[carboxylase]  (cytosol)
   Genes: QIX73736.1 and QIX73735.1